Pathway: Glycerophospholipid metabolism - Nostoc sp. UHCC 0302
KEGG pathway nosz00564
Organism: Nostoc sp. UHCC 0302 (Prokaryotes > Bacteria > Cyanobacteriota > Nostoc)
Derived from the reference map by orthology, which does not show that the pathway is active here.
Only part of this genome's gene assignments is listed here.
Class: Metabolism > Lipid metabolism

## Reactions
* 1,2-Diacyl-sn-glycerol => Phosphatidate. ATP + 1,2-Diacyl-sn-glycerol <=> ADP + Phosphatidate (R02240, EC 2.7.1.107). Catalysed by diacylglycerol kinase (ATP): WKK05_01410.
* sn-Glycerol 3-phosphate <=> Glycerone phosphate. sn-Glycerol 3-phosphate + NAD+ <=> Glycerone phosphate + NADH + H+ (R00842, EC 1.1.1.94). Catalysed by glycerol-3-phosphate dehydrogenase (NAD(P)+): WKK05_27975.
* 1-Acyl-sn-glycerol 3-phosphate => Phosphatidate. Phosphatidate + CoA <=> 1-Acyl-sn-glycerol 3-phosphate + Acyl-CoA (R02241, EC 2.3.1.51). Catalysed by 1-acyl-sn-glycerol-3-phosphate acyltransferase: WKK05_31425.
* sn-Glycerol 3-phosphate <=> Glycerone phosphate. sn-Glycerol 3-phosphate + NADP+ <=> Glycerone phosphate + NADPH + H+ (R00844, EC 1.1.1.94). Catalysed by glycerol-3-phosphate dehydrogenase (NAD(P)+): WKK05_27975.
* CDP-diacylglycerol => Phosphatidylglycerophosphate. CDP-diacylglycerol + sn-Glycerol 3-phosphate <=> CMP + Phosphatidylglycerophosphate (R01801, EC 2.7.8.5). Catalysed by CDP-diacylglycerol---glycerol-3-phosphate 3-phosphatidyltransferase: pgsA (WKK05_24245).
